One subsystem of 1260.177 (emmamglass/Bacterial_Pathogens_GENRE_Database), a genome-scale metabolic model of Finegoldia magna: 12 reactions and 14 genes.
The model file names no subsystems; reactions are grouped by the subsystem or pathway that their identifiers have in BiGG, VMH, KEGG or MetaCyc, so a group may be only a fragment of its pathway.
Gene identifiers with a prefix, such as fma:FMG_0405, appear to be sequence matches in KEGG and can belong to other species.

reaction | equation | compartment | EC | gene rule | PMID
2-Deoxy-D-Ribose-5-Phosphate Acetaldehyde-Lyase (D-Glyceraldehyde-3-Phosphate-Forming) | deoxyribose-5-phosphate ⇌ Glyceraldehyde3-phosphate + Acetaldehyde | cytosol | 4.1.2.4 | fma:FMG_0405 or top:TOPB45_1464 | -
Transaldolase | Sedoheptulose7-phosphate + Glyceraldehyde3-phosphate ⇌ D-fructose-6-phosphate + D-Erythrose4-phosphate | cytosol | 2.2.1.2 | fma:FMG_1537 | -
D-Fructose 6-phosphate:D-glyceraldehyde-3-phosphate glycolaldehyde transferase | D-Xylulose5-phosphate + D-Erythrose4-phosphate ⇌ Glyceraldehyde3-phosphate + 6-O-phosphonato-beta-D-fructofuranose | cytosol | 2.2.1.1 | fma:FMG_0796 | -
Transketolase | D-Xylulose5-phosphate + alpha-D-Ribose 5-phosphate ⇌ Glyceraldehyde3-phosphate + Sedoheptulose7-phosphate | cytosol | 2.2.1.1 | fma:FMG_0796 | -
Phosphoglucomutase | Ribose 1-phosphate ⇌ alpha-D-Ribose 5-phosphate | cytosol | 5.4.2.2, 5.4.2.7 | salx:SALLE_v1c03860 or fma:FMG_1032 | -
Phosphogluconate Dehydrogenase (Decarboxylating) | 6-Phospho-D-gluconate + NADP ⇌ NADPH + CO2 + D-Ribulose5-phosphate | cytosol | 1.1.1.351, 1.1.1.44 | snu:SPNA45_01674 | -
Erythrose-4-Phosphate Epimerase | D-Ribulose5-phosphate ⇌ D-Xylulose5-phosphate | cytosol | 5.1.3.1 | fma:FMG_0669 | -
5-phosphoribose isomerase | ribose-5-phosphate ⇌ D-Ribulose5-phosphate | cytosol | 5.3.1.6 | fma:FMG_0342 | -
Ribokinase | D-Ribose + ATP ⇌ ADP + H+ + ribose-5-phosphate | cytosol | 2.7.1.15 | fma:FMG_1548 or mbj:KQ51_01759 | -
5-phosphoribose pyrophosphorylase | ATP + ribose-5-phosphate ⇌ AMP + H+ + PRPP | cytosol | 2.7.6.1 | fma:FMG_1149 | -
Deoxyribokinase | ADP + H+ + deoxyribose-5-phosphate ⇌ Thyminose + ATP | cytosol | 2.7.1.15 | fma:FMG_1548 or mbj:KQ51_01759 | -
ATP:(R)-glycerate 2-phosphotransferase | ATP + Glycerate ⇌ ADP + H+ + 2-Phospho-D-glycerate | cytosol | 2.7.1.-, 2.7.1.165, 2.7.1.31 | fma:FMG_0243 or caer:CSV91_07250 | -

Genes: fma:FMG_0405, top:TOPB45_1464, fma:FMG_0669, salx:SALLE_v1c03860, fma:FMG_1032, snu:SPNA45_01674, fma:FMG_0342, fma:FMG_1548, mbj:KQ51_01759, fma:FMG_0243, caer:CSV91_07250, fma:FMG_1537, fma:FMG_0796, fma:FMG_1149

Subsystem: Pentose phosphate pathway